One subsystem of Phenylobacterium-zucineum (paromita98/RECONSTRUCTION-OF-GENOME-SCALE-METABOLIC-MODEL), a genome-scale metabolic model of Phenylobacterium zucineum: 9 reactions and 3 genes.

reaction | equation | compartment | EC | gene rule | PMID
L-Arginine amidinohydrolase | H2O + L-Arginine -> Ornithine + Urea | cytosol | 3.5.3.1 | - | -
L-Ornithine:2-oxo-acid aminotransferase | 2-Oxoglutarate + Ornithine <-> L-Glutamate + L-Glutamate5-semialdehyde | cytosol | 2.6.1.13 | NC_011144_1_3362538_3361387 or NC_011144_1_3536995_3538185 | -
L-glutamate 5-semialdehyde dehydratase (spontaneous) | L-Glutamate5-semialdehyde -> H+ + H2O + 1-Pyrroline-5-carboxylate | cytosol | - | - | -
L-Proline:NAD+ 5-oxidoreductase | 2 H+ + NADH + 1-Pyrroline-5-carboxylate -> NAD + L-Proline | cytosol | 1.5.1.2 | - | -
proline oxidase | L-Proline + Ubiquinone-8 -> H+ + 1-Pyrroline-5-carboxylate + Ubiquinol-8 | cytosol | 1.5.5.2 | NC_011144_1_338155_341175 | -
L-Proline:NADP+ 5-oxidoreductase | 2 H+ + NADPH + 1-Pyrroline-5-carboxylate -> NADP + L-Proline | cytosol | 1.5.1.2 | - | -
L-ornithine:2-oxoglutarate aminotransferase | 2-Oxoglutarate + Ornithine -> H+ + H2O + L-Glutamate + 3,4-Dihydro-2H-Pyrrole-2-carboxylate | cytosol | 2.6.1.13 | NC_011144_1_3362538_3361387 or NC_011144_1_3536995_3538185 | -
trans-4-Hydroxy-L-proline:NAD+ 5-oxidoreductase | NAD + trans-4-Hydroxy-L-proline -> 2 H+ + NADH + 3-Hydroxy-L-1-pyrroline-5-carboxylate | cytosol | 1.5.1.2 | - | -
trans-4-Hydroxy-L-proline:NADP+ 5-oxidoreductase | NADP + trans-4-Hydroxy-L-proline -> 2 H+ + NADPH + 3-Hydroxy-L-1-pyrroline-5-carboxylate | cytosol | 1.5.1.2 | - | -

Genes: NC_011144_1_3362538_3361387, NC_011144_1_3536995_3538185, NC_011144_1_338155_341175

Subsystem: L-arginine degradation VI (arginase 2 pathway)